C5-Branched dibasic acid metabolism - Rhodovulum sp. MB263
KEGG pathway rhm00660
Organism: Rhodovulum sp. MB263 (Prokaryotes > Bacteria > Alphaproteobacteria > Rhodovulum)
Genes are placed on KEGG's reference pathway by orthology. The organism may not use every step.
Class: Metabolism > Carbohydrate metabolism

Isoleucine biosynthesis, pyruvate => 2-oxobutanoate (module M00535, partly present):
1) Pyruvate => (R)-2-Methylmalate. Reaction R07399. No gene is listed for this step.
2) (R)-2-Methylmalate <=> 2-Methylmaleate. (R)-2-Methylmalate <=> 2-Methylmaleate + H2O (R03896, EC 4.2.1.35). Catalysed by 3-isopropylmalate/(R)-2-methylmalate dehydratase large subunit: B5V46_17155; 3-isopropylmalate/(R)-2-methylmalate dehydratase small subunit: B5V46_17165.
3) 2-Methylmaleate <=> D-erythro-3-Methylmalate. 2-Methylmaleate + H2O <=> D-erythro-3-Methylmalate (R03898, EC 4.2.1.35). Catalysed by 3-isopropylmalate/(R)-2-methylmalate dehydratase large subunit: B5V46_17155; 3-isopropylmalate/(R)-2-methylmalate dehydratase small subunit: B5V46_17165.
4) D-erythro-3-Methylmalate <=> 2-Oxobutanoate. 2-Oxobutanoate + CO2 + NADH + H+ <=> D-erythro-3-Methylmalate + NAD+ (R00994, EC 1.1.1.85). Catalysed by 3-isopropylmalate dehydrogenase: B5V46_17175.

Further reactions:
- Pyruvate => Parapyruvate. Parapyruvate <=> 2 Pyruvate (R00008, EC 4.1.3.17). Catalysed by 4-hydroxy-4-methyl-2-oxoglutarate aldolase: B5V46_18570.
- Pyruvate => (S)-2-Acetolactate. (S)-2-Acetolactate + CO2 <=> 2 Pyruvate (R00226, EC 2.2.1.6). Catalysed by acetolactate synthase I/II/III large subunit: B5V46_07350, B5V46_18550, B5V46_01300; acetolactate synthase I/III small subunit: B5V46_07345.
- Propanoyl-CoA + Glyoxylate <=> L-erythro-3-Methylmalyl-CoA (R00934, EC 4.1.3.24). Catalysed by malyl-CoA/(S)-citramalyl-CoA lyase: B5V46_11900.
- L-erythro-3-Methylmalyl-CoA <=> 2-Methylfumaryl-CoA. L-erythro-3-Methylmalyl-CoA <=> 2-Methylfumaryl-CoA + H2O (R05076, EC 4.2.1.148). Catalysed by 2-methylfumaryl-CoA hydratase: B5V46_04490.
- Itaconate <=> Itaconyl-CoA. ATP + Itaconate + CoA <=> ADP + Orthophosphate + Itaconyl-CoA (R02404, EC 6.2.1.5). Catalysed by succinyl-CoA synthetase alpha subunit: B5V46_14565; succinyl-CoA synthetase beta subunit: B5V46_14560.
- Itaconyl-CoA <=> Itaconate. Succinyl-CoA + Itaconate <=> Succinate + Itaconyl-CoA (R02407, EC 2.8.3.-). Catalysed by itaconate CoA-transferase: B5V46_07920.
- (3S)-Citramalyl-CoA <=> Pyruvate. (3S)-Citramalyl-CoA <=> Acetyl-CoA + Pyruvate (R00237, EC 4.1.3.25). Catalysed by malyl-CoA/(S)-citramalyl-CoA lyase: B5V46_11900.
- (S)-2-Methylmalate <=> (3S)-Citramalyl-CoA. Succinyl-CoA + (S)-2-Methylmalate <=> Succinate + (3S)-Citramalyl-CoA (R03154, EC 2.8.3.22). Catalysed by itaconate CoA-transferase: B5V46_07920.
